Cofactor and Prosthetic Group Biosynthesis in an organism or community that the file does not name
Subsystem of iCTH665 (maranasgroup/iCTH669), a genome-scale metabolic model of an organism or community that the file does not name. It holds 65 reactions and 77 genes.
The model file names no subsystems; reactions are grouped by the subsystem or pathway that their identifiers have in BiGG, VMH, KEGG or MetaCyc, so a group may be only a fragment of its pathway.

- 2 5 Aminolevulinate c => 2 H2O_c + H plus c + Porphobilinogen_c in the cytosol. Porphobilinogen synthase (EC 4.2.1.24), encoded by GenBank_Porphobilinogen_synthase_Clo1313_0112. Rhea 24064, 24065, 24066, 24067; KEGG R00036; MetaNetX MNXR4380.
- H2O_c + 4 Porphobilinogen_c => Hydroxymethylbilane_c + 4 NH3_c in the cytosol. Hydroxymethylbilane synthase (EC 2.5.1.61), encoded by GenBank_porphobilinogen_deaminase_Clo1313_0110. Rhea 13185, 13186, 13187, 13188; MetaNetX MNXR2980.
- H2O_c + Guanosine 3 5 bisdiphosphate c => GDP_c + PPi_c in the cytosol. Guanosine-3',5'-bis(diphosphate) 3'-diphosphatase (EC 3.1.7.2), encoded by GenBank_pppGpp_synthetase_I,_SpoT/RelA_Clo1313_0909. Rhea 14253, 14254, 14255, 14256; KEGG R00336; MetaNetX MNXR103109.
- Adenosyl cobinamide phosphate c + GTP_c <=> Adenosylcobinamide GDP c + PPi_c in the cytosol. Adenosyl cobinamide phosphate guanyltransferase (EC 2.7.7.62, 2.7.1.156), encoded by GenBank_Adenosylcobinamide__phosphate_guanylyltransferase_Clo1313_0702. Rhea 22712, 22713, 22714, 22715; KEGG R05222; MetaNetX MNXR356.
- Adenosylcobinamide GDP c + alpha Ribazole c => adenosylcobalamine aka vitain b12 aka coenzyme b12 + GMP_c + H plus c in the cytosol. Adenosylcobalamin 5'-phosphate synthase (EC 2.7.8.26), encoded by GenBank_cobalamin_5'__phosphate_synthase_Clo1313_0703. Rhea 16049, 16050, 16051, 16052; KEGG R05223; MetaNetX MNXR496.
- ATP_c + H plus c + Nicotinamide ribonucleotide c => NAD_c + PPi_c in the cytosol. Nicotinamide-nucleotide adenylyltransferase (EC 2.7.7.1, 2.7.7.18), encoded by GenBank_nicotinate_nicotinamide_nucleotide_adenylyltransferase_Clo1313_1016. Rhea 21360, 21361, 21362, 21363; KEGG R00137; MetaNetX MNXR3827.
- ATP_c + NAD_c => ADP_c + H plus c + NADP_c in the cytosol. NAD kinase (EC 2.7.1.22), encoded by GenBank_cytidyltransferase__related_domain_protein_Clo1313_0365. Rhea 18629, 18630, 18631, 18632; KEGG R00104; MetaNetX MNXR3759.
- ATP_c + H plus c + FMN_c => FAD_c + PPi_c in the cytosol. FMN adenylyltransferase (EC 2.7.7.2), encoded by GenBank_riboflavin_biosynthesis_protein_RibF_Clo1313_1229. Rhea 17237, 17238, 17239, 17240; KEGG R00161; MetaNetX MNXR55426.
- ATP_c + GTP_c <=> AMP_c + Guanosine 5 triphosphate 3 diphosphate c + H plus c in the cytosol. GTP diphosphokinase (EC 2.7.6.5), encoded by GenBank_pppGpp_synthetase_I,_SpoT/RelA_Clo1313_0909. Rhea 22088, 22089, 22090, 22091; KEGG R00429; MetaNetX MNXR55610.
- Guanosine 5 triphosphate 3 diphosphate c + H2O_c => Phosphate_c + Guanosine 3 5 bisdiphosphate c + H plus c in the cytosol. Guanosine-5'-triphosphate,3'-diphosphate diphosphatase (EC 3.6.1.11, 3.6.1.40), encoded by GenBank_Ppx/GppA_phosphatase_Clo1313_0165. Rhea 13073, 13074, 13075, 13076; KEGG R03409; MetaNetX MNXR55609.
- L Aspartate c + H plus c => beta Alanine c + CO2_c in the cytosol. Aspartate 1-decarboxylase (EC 4.1.1.11, 4.1.1.15), encoded by GenBank_aspartate_1__decarboxylase_Clo1313_1318. Rhea 19497, 19498, 19499, 19500; KEGG R00489; MetaNetX MNXR855.
- beta Alanine c + ATP_c + Pantoate_c => AMP_c + H plus c + R-pantothenate + PPi_c in the cytosol. Pantothenate synthase (EC 6.3.2.1), encoded by GenBank_pantoate/beta__alanine_ligase_Clo1313_1317. Rhea 10912, 10913, 10914, 10915; KEGG R02473; MetaNetX MNXR4088.
- Dihydrofolate_c + H plus c + NADPH_c => NADP_c + Tetrahydrofolate_c in the cytosol. Dihydrofolate reductase (EC 1.5.1.3), encoded by GenBank_dihydrofolate_reductase_region_Clo1313_1031 or GenBank_dipicolinate_synthase_subunit_A_Clo1313_1801. Rhea 15009, 15010, 15011, 15012; KEGG R00939; MetaNetX MNXR1561.
- 2 H plus c + Siroheme_c <=> Fe2 plus c + Sirochlorin_c in the cytosol. Sirohydrochlorin ferrochelatase (EC 4.99.1.4), encoded by GenBank_siroheme_synthase_Clo1313_0109. KEGG R02864; MetaNetX MNXR55914.
- L Alanine c + H plus c + Pimeloyl CoA c <=> 8 Amino 7 oxononanoate c + CO2_c + CoA_c in the cytosol. 8-amino-7-oxononanoate synthase (EC 2.3.1.47), encoded by GenBank_8__amino__7__oxononanoate_synthase_Clo1313_2210. Rhea 20712, 20713, 20714, 20715; KEGG R03210; MetaNetX MNXR733.
- 8 Amino 7 oxononanoate c + S Adenosyl L methionine c <=> S Adenosyl 4 methylthio 2 oxobutanoate c + 7 8 Diaminononanoate c in the cytosol. Adenosylmethionine-8-amino-7-oxononanoate transaminase (EC 2.6.1.62), encoded by GenBank_adenosylmethionine__8__amino__7__oxononanoate_aminotransferase_Clo1313_2207. Rhea 16861, 16862, 16863, 16864; KEGG R03231; MetaNetX MNXR700.
- ATP_c + CO2_c + 7 8 Diaminononanoate c => ADP_c + Dethiobiotin_c + 3 H plus c + Phosphate_c in the cytosol. Dethiobiotin synthase (EC 6.3.3.3), encoded by GenBank_dethiobiotin_synthase_Clo1313_2211. Rhea 15805, 15806, 15807, 15808; KEGG R03182; MetaNetX MNXR1455.
- R 4 Phosphopantothenoyl L cysteine c + H plus c => CO2_c + Phosphopantetheine_c in the cytosol. Phosphopantothenoylcysteine decarboxylase (EC 4.1.1.36), encoded by GenBank_phosphopantothenoylcysteine_decarboxylase/phosphopantothenate/cysteine_ligase_Clo1313_0943. Rhea 16793, 16794, 16795, 16796; KEGG R03269; MetaNetX MNXR4382.
- H plus c + 5-Phospho-alpha-D-ribose 1-diphosphate + Quinolinate_c => CO2_c + Nicotinate ribonucleotide c + PPi_c in the cytosol. Nicotinate-nucleotide diphosphorylase (carboxylating) (EC 2.4.2.19), encoded by GenBank_nicotinate__nucleotide_pyrophosphorylase_Clo1313_3017. Rhea 12733, 12734, 12735, 12736; KEGG R03348; MetaNetX MNXR55770.
- Dimethylbenzimidazole_c + Nicotinate ribonucleotide c => alpha Ribazole 5 phosphate c + H plus c + Niacin_c in the cytosol. Nicotinate-nucleotide dimethylbenzimidazole phosphoribosyltransferase (EC 2.4.2.21), encoded by GenBank_nicotinate__nucleotide/dimethylbenzimidazole_phosphoribosyltransferase_Clo1313_0960. Rhea 11196, 11197, 11198, 11199; KEGG R04148; MetaNetX MNXR3837.
- alpha Ribazole 5 phosphate c + H2O_c => Phosphate_c + alpha Ribazole c in the cytosol. Alpha-ribazole 5-phosphate phosphatase (EC 3.1.3.73), encoded by GenBank_Phosphoglycerate_mutase_Clo1313_1517 or GenBank_Phosphoglycerate_mutase_Clo1313_1271 or GenBank_alpha__ribazole_phosphatase_Clo1313_0704 or GenBank_Phosphoglycerate_mutase_Clo1313_0080. Rhea 24456, 24457, 24458, 24459; KEGG R04594; MetaNetX MNXR4671.
- 5 Amino 6 5 phosphoribosylaminouracil c + H plus c + NADPH_c => 5 Amino 6 5 phosphoribitylaminouracil c + NADP_c in the cytosol. 5-amino-6-(5-phosphoribosylamino)uracil reductase (EC 1.1.1.193), encoded by GenBank_riboflavin_biosynthesis_protein_RibD_Clo1313_2127. Rhea 17845, 17846, 17847, 17848; KEGG R03458; MetaNetX MNXR745.
- 5 Amino 6 5 phosphoribitylaminouracil c + H2O_c => 4 1 D Ribitylamino 5 aminouracil c + Phosphate_c in the cytosol. pyrimidine phosphatase (EC 3.1.3.104, 3.1.3.-), encoded by GenBank_polynucleotide_adenylyltransferase/metal_dependent_phosphohydrolase_Clo1313_0859 or GenBank_HAD_superfamily_subfamily_IIIA_phosphatase,_TIGR01668_Clo1313_1365 or GenBank_CBS_domain_containing_protein_Clo1313_1539. Rhea 25199, 25200; KEGG R07280; MetaNetX MNXR96145.
- 2 5 Diamino 6 5 phosphoribosylamino 4 pyrimidineone c + H2O_c + H plus c => 5 Amino 6 5 phosphoribosylaminouracil c + NH3_c in the cytosol. Diaminohydroxyphosphoribosylaminopryrimidine deaminase (25drapp) (EC 3.5.4.26), encoded by GenBank_riboflavin_biosynthesis_protein_RibD_Clo1313_2127. Rhea 21868, 21869, 21870, 21871; KEGG R03459; MetaNetX MNXR1583.
- L Glutamyl tRNA Glu c + H plus c + NADPH_c => L Glutamate1 semialdehyde c + NADP_c + tRNA Glu c in the cytosol. Glutamyl-tRNA reductase (EC 1.2.1.70), encoded by GenBank_Glutamyl__tRNA_reductase_Clo1313_0108. Rhea 12344, 12345, 12346, 12347; KEGG R04109; MetaNetX MNXR48203.
- 5 Aminolevulinate c <=> L Glutamate1 semialdehyde c in the cytosol. Glutamate-1-semialdehyde aminotransferase (EC 5.4.3.8), encoded by GenBank_glutamate__1__semialdehyde__2,1__aminomutase_Clo1313_0113. Rhea 14265, 14266, 14267, 14268; KEGG R02272; MetaNetX MNXR2422.
- ATP_c + L Glutamate c + tRNA Glu c => AMP_c + L Glutamyl tRNA Glu c + PPi_c in the cytosol. Glutamyl-tRNA synthetase (EC 6.1.1.17, 6.1.1.24), encoded by GenBank_glutamyl__tRNA_synthetase_Clo1313_1578. Rhea 23540, 23541, 23542, 23543; KEGG R05578; MetaNetX MNXR48752.
- Adenosyl cobinamide c + ATP_c + 2 H plus c => Adenosyl cobinamide phosphate c + ADP_c in the cytosol. Adenosyl cobinamide kinase (EC 2.7.1.156), encoded by GenBank_Adenosylcobinamide__phosphate_guanylyltransferase_Clo1313_0702. Rhea 15769, 15770, 15771, 15772; KEGG R05221; MetaNetX MNXR495.
- Glyceraldehyde3 phosphate c + H plus c + Pyruvate_c => CO2_c + 1 deoxy D xylulose5 phosphate c in the cytosol. 1-deoxy-D-xylulose 5-phosphate synthase (EC 2.2.1.7), encoded by GenBank_deoxyxylulose__5__phosphate_synthase_Clo1313_1393. Rhea 12605, 12606, 12607, 12608; KEGG R05636; MetaNetX MNXR1819.
- 1 Hydroxy 2 methyl 2 butenyl 4 diphosphate c + 2 H plus c + NADH_c => H2O_c + Isopentenyl diphosphate c + NAD_c in the cytosol. 1-hydroxy-2-methyl-2-(E)-butenyl 4-diphosphate reductase (ipdp) (EC 1.17.1.2), encoded by GenBank_hydroxymethylbutenyl_pyrophosphate_reductase_Clo1313_1510. Rhea 24821, 24822, 24823, 24824; KEGG R08210; MetaNetX MNXR55241.
- GTP_c + 3 H2O_c => 2 5 Diamino 6 5 phosphoribosylamino 4 pyrimidineone c + Formate_c + 2 H plus c + PPi_c in the cytosol. GTP cyclohydrolase II (25drapp) (EC 3.5.4.25), encoded by GenBank_3,4__dihydroxy__2__butanone_4__phosphate_synthase_Clo1313_2125. Rhea 23704, 23705, 23706, 23707; KEGG R00425; MetaNetX MNXR2835.
- 1 Hydroxy 2 methyl 2 butenyl 4 diphosphate c + H plus c + NADH_c => DMAPP_c + H2O_c + NAD_c in the cytosol. 1-hydroxy-2-methyl-2-(E)-butenyl 4-diphosphate reductase (dmpp) (EC 1.17.1.2), encoded by GenBank_hydroxymethylbutenyl_pyrophosphate_reductase_Clo1313_1510.
- DMAPP_c + Isopentenyl diphosphate c => Geranyl diphosphate c + H plus c + PPi_c in the cytosol. Dimethylallyltranstransferase (EC 2.5.1.1), encoded by GenBank_Polyprenyl_synthetase_Clo1313_1390. Rhea 22408, 22409, 22410, 22411; KEGG R01658; MetaNetX MNXR55238.
- Geranyl diphosphate c + Isopentenyl diphosphate c => Farnesyldiphosphate_c + PPi_c in the cytosol. Geranyltranstransferase (EC 2.5.1.10), encoded by GenBank_Polyprenyl_synthetase_Clo1313_1390. Rhea 19361, 19362, 19363, 19364; KEGG R02003; MetaNetX MNXR99634.
- Farnesyldiphosphate_c + 8 Isopentenyl diphosphate c => 8 H plus c + 8 PPi_c + Bactoprenyl diphosphate c in the cytosol. Undecaprenyl diphosphate synthase (EC 2.5.1.31), encoded by GenBank_undecaprenyl_diphosphate_synthase_Clo1313_1214. Rhea 27551, 27552, 27553, 27554; KEGG R06447; MetaNetX MNXR55990.
- 2 Dehydropantoate c + H plus c + NADPH_c => NADP_c + Pantoate_c in the cytosol. 2-dehydropantoate 2-reductase (EC 1.1.1.169), no gene assigned. Rhea 16234, 16235, 16236; KEGG R02472; MetaNetX MNXR97779.
- Farnesyldiphosphate_c + 5 Isopentenyl diphosphate c => 5 H plus c + Farnesylfarnesylgeraniol_c + 5 PPi_c in the cytosol. Octaprenyl pyrophosphate synthase (EC 2.5.1.90), encoded by GenBank_Polyprenyl_synthetase_Clo1313_1673. KEGG R09248.
- 1 4 Dihydroxy 2 naphthoate c + Farnesylfarnesylgeraniol_c => 2dmmq7_c + CO2_c + H plus c + PPi_c in the cytosol. 1,4-dihydroxy-2-naphthoate octaprenyltransferase (EC 2.5.1.74), encoded by GenBank_UbiA_prenyltransferase_Clo1313_0592. KEGG R05617.
- 3 Methyl 2 oxobutanoate c + H2O_c + 5 10 Methylenetetrahydrofolate c => 2 Dehydropantoate c + Tetrahydrofolate_c in the cytosol. 3-methyl-2-oxobutanoate hydroxymethyltransferase (EC 2.1.2.11), encoded by GenBank_3__methyl__2__oxobutanoate_hydroxymethyltransferase_Clo1313_1316. Rhea 11824, 11825, 11826, 11827; MetaNetX MNXR3626.
- ATP_c + H2O_c + Niacin_c + 5-Phospho-alpha-D-ribose 1-diphosphate => ADP_c + H plus c + Nicotinate ribonucleotide c + Phosphate_c + PPi_c in the cytosol. Nicotinic acid mononucleotide pyrophosphorylase (EC 2.4.2.11, 6.3.4.21), encoded by GenBank_nicotinate_phosphoribosyltransferase_Clo1313_1082. Rhea 13393, 13394, 13395, 13396; KEGG R01724; MetaNetX MNXR55749.
- H2O_c + 4 Phosphonooxy threonine c => 4 Hydroxy L threonine c + Phosphate_c in the cytosol. 4-Hydroxy-L-threonine synthase (EC 4.2.3.1), encoded by GenBank_threonine_synthase_Clo1313_0867. Rhea 30659, 30660, 30661, 30662; KEGG R05086; MetaNetX MNXR239.
- D Erythrose4 phosphate c + H2O_c + NAD_c => 4 Phosphoerythronate c + 2 H plus c + NADH_c in the cytosol. Erythrose 4-phosphate dehydrogenase (EC 1.2.1.72), no gene assigned. KEGG R01825.
- 4 Phosphoerythronate c + NAD_c => H plus c + NADH_c + 2 Oxo 3 hydroxy 4 phosphobutanoate c in the cytosol. Erythronate 4-phosphate (4per) dehydrogenase (EC 1.1.1.290), no gene assigned. KEGG R04210.
- 2 Oxoglutarate c + 4 Phosphonooxy threonine c <=> L Glutamate c + 2 Oxo 3 hydroxy 4 phosphobutanoate c in the cytosol. O-Phospho-4-hydroxy-L-threonine:2-oxoglutarate aminotransferase (EC 2.6.1.52), encoded by GenBank_phosphoserine_aminotransferase_Clo1313_1931. Rhea 16573, 16574, 16575, 16576; KEGG R05085; MetaNetX MNXR32039.
- ATP_c + Dihydropteroate_c + L Glutamate c => ADP_c + Dihydrofolate_c + H plus c + Phosphate_c in the cytosol. Dihydrofolate synthase (EC 6.3.2.12, 6.3.2.17), encoded by GenBank_FolC_bifunctional_protein_Clo1313_0864. Rhea 23584, 23585, 23586, 23587; KEGG R02237; MetaNetX MNXR32670.
- GTP_c + H2O_c => 7 8 Dihydroneopterin 3 triphosphate c + Formate_c in the cytosol. GTP cyclohydrolase I (EC 3.5.4.16), encoded by GenBank_GTP_cyclohydrolase_I_Clo1313_2876. KEGG R00424.
- Pimeloyl-[acyl-carrier protein] methyl ester + H2O_c <=> Methanol_c + Pimeloyl-[acyl-carrier protein] in the cytosol. Pimeloyl-[ACP] methyl ester esterase (EC 3.1.1.85), encoded by GenBank_Carboxylesterase_Clo1313_2209. KEGG R09725; MetaNetX MNXR103041.
- Pimeloyl-[acyl-carrier protein] + L Alanine c => 8 Amino 7 oxononanoate c + acyl carrier protein (ACP) + CO2_c in the cytosol. glutaryl-acp-methyl-ester:malonyl-ACP c-acetyltranferase (decarboxylating) (EC 2.3.1.47), encoded by GenBank_8__amino__7__oxononanoate_synthase_Clo1313_2210. KEGG R10124; MetaNetX MNXR95855.
- NAD_c + Dihydrosirohydrochlorin C42H40N4O16 => 2 H plus c + NADH_c + Sirochlorin_c in the cytosol. Sirohydrochlorin dehydrogenase (NAD) (EC 1.3.1.76), encoded by GenBank_siroheme_synthase_Clo1313_0109. KEGG R03947; MetaNetX MNXR32398.
- apo ACP c + CoA_c => acyl carrier protein (ACP) + H plus c + Adenosine 3 5 bisphosphate c in the cytosol. Acyl-carrier protein synthase (EC 2.7.8.7, 2.7.8.-), encoded by GenBank_4'__phosphopantetheinyl_transferase_Clo1313_1486. KEGG R01625; MetaNetX MNXR35618.
- ATP_c + R-pantothenate => 4 phosphopantothenate c + ADP_c + H plus c in the cytosol. Pantothenate kinase (EC 2.7.1.33), encoded by GenBank_putative_transcriptional_acitvator,_Baf_family_Clo1313_0175. Rhea 22472, 22473, 22474, 22475; KEGG R02971; MetaNetX MNXR5843.
- 4 phosphopantothenate c + CTP_c + L Cysteine c => R 4 Phosphopantothenoyl L cysteine c + CMP_c + H plus c + PPi_c in the cytosol. Phosphopantothenate-cysteine ligase (EC 6.3.2.5), encoded by GenBank_phosphopantothenoylcysteine_decarboxylase/phosphopantothenate/cysteine_ligase_Clo1313_0943. Rhea 19397, 19398, 19399, 19400; KEGG R04231; MetaNetX MNXR4400.
- ATP_c + Dephospho CoA c => ADP_c + CoA_c + H plus c in the cytosol. Dephospho-CoA kinase (EC 2.7.1.24), encoded by GenBank_dephospho__CoA_kinase_Clo1313_1335. Rhea 18245, 18246, 18247, 18248; KEGG R00130; MetaNetX MNXR1772.
- ATP_c + N Ribosylnicotinamide c => ADP_c + H plus c + Nicotinamide ribonucleotide c in the cytosol. Ribosylnicotinamide kinase (EC 2.7.1.22), encoded by GenBank_cytidyltransferase__related_domain_protein_Clo1313_0365. KEGG R02324.
- 2 S Adenosyl L methionine c + UroporphyrinogenIII_c => 2 S Adenosyl homocysteine c + H plus c + Dihydrosirohydrochlorin C42H40N4O16 in the cytosol. Uroporphyrinogen methyltransferase (EC 2.1.1.107), encoded by GenBank_uroporphyrin__III_C__methyltransferase_Clo1313_0111. KEGG R03194; MetaNetX MNXR32574.
- Dihydroneopterin_c => 6 hydroxymethyl dihydropterin c + Glycolaldehyde_c in the cytosol. Dihydroneopterin aldolase reversible (EC 4.1.2.25), encoded by GenBank_dihydroneopterin_aldolase_Clo1313_0169. Rhea 10540, 10541, 10542, 10543; KEGG R03504; MetaNetX MNXR1567.
- Glycerone phosphate c + Iminoaspartate_c => 2 H2O_c + H plus c + Phosphate_c + Quinolinate_c in the cytosol. Quinolinate synthase (EC 2.5.1.72), encoded by GenBank_quinolinate_synthetase_complex,_A_subunit_Clo1313_3019. Rhea 25888, 25889, 25890, 25891; KEGG R04292; MetaNetX MNXR55871.
- 4 cytidine5 diphospho 2 C methyl D erythritol c + ATP_c => 2 phospho 4 cytidine5 diphospho 2 C methyl D erythritol c + ADP_c + H plus c in the cytosol. 4-(cytidine 5'-diphospho)-2-C-methyl-D-erythritol kinase (EC 2.7.1.148), encoded by GenBank_4__diphosphocytidyl__2C__methyl__D__erythritol_kinase_Clo1313_0034. Rhea 18437, 18438, 18439, 18440; KEGG R05634; MetaNetX MNXR1102.
- 2 S Adenosyl L methionine c + CoproporphyrinogenIII_c => 2 CO2_c + 2 5 Deoxyadenosine c + 2 L Methionine c + ProtoporphyrinogenIX_c in the cytosol. Oxygen Independent coproporphyrinogen-III oxidase (EC 1.3.99.22), encoded by GenBank_oxygen__independent_coproporphyrinogen_III_oxidase_Clo1313_0930 or GenBank_Coproporphyrinogen_dehydrogenase_Clo1313_0912 or GenBank_Radical_SAM_domain_protein_Clo1313_0137 or GenBank_Radical_SAM_domain_protein_Clo1313_0138 or GenBank_Radical_SAM_domain_protein_Clo1313_0139 or GenBank_Radical_SAM_domain_protein_Clo1313_0142 or GenBank_Radical_SAM_domain_protein_Clo1313_0152 or GenBank_Radical_SAM_domain_protein_Clo1313_0626 or GenBank_Radical_SAM_domain_protein_Clo1313_0658 or GenBank_Radical_SAM_domain_protein_Clo1313_0735 or GenBank_Radical_SAM_domain_protein_Clo1313_0948 or GenBank_Radical_SAM_domain_protein_Clo1313_1094 or GenBank_Radical_SAM_domain_protein_Clo1313_1119 or GenBank_Radical_SAM_domain_protein_Clo1313_1287 or GenBank_Radical_SAM_domain_protein_Clo1313_1312 or GenBank_Radical_SAM_domain_protein_Clo1313_1704 or GenBank_radical_SAM_domain__containing_protein_Clo1313_1814 or GenBank_Radical_SAM_domain_protein_Clo1313_1997 or GenBank_Radical_SAM_domain_protein_Clo1313_2077 or GenBank_Radical_SAM_domain_protein_Clo1313_2334 or GenBank_Radical_SAM_domain_protein_Clo1313_2531. Rhea 15425, 15426, 15427, 15428; KEGG R06895; MetaNetX MNXR1273.
- ATP_c + Cobinamide_c => Adenosyl cobinamide c + Triphosphate_c + H plus c in the cytosol. Cobinamide adenyltransferase (EC 2.5.1.17), encoded by GenBank_ATP:corrinoid_adenosyltransferase_BtuR/CobO/CobP_Clo1313_1251. Rhea 14725, 14726, 14727, 14728; KEGG R07268; MetaNetX MNXR1053.
- D Ribulose 5 phosphate c => 3 4 dihydroxy 2 butanone4 phosphate c + Formate_c + H plus c in the cytosol. 3,4-Dihydroxy-2-butanone-4-phosphate synthase (EC 4.1.99.12), encoded by GenBank_3,4__dihydroxy__2__butanone_4__phosphate_synthase_Clo1313_2125. KEGG R07281; MetaNetX MNXR55201.
- 2 6 7 Dimethyl 8 1 D ribityllumazine c => 4 1 D Ribitylamino 5 aminouracil c + Riboflavin_c in the cytosol. Riboflavin synthase (EC 2.5.1.9), encoded by GenBank_riboflavin_synthase,_alpha_subunit_Clo1313_2126. Rhea 20772, 20773, 20774, 20775; KEGG R00066; MetaNetX MNXR4584.
- ATP_c + Riboflavin_c => ADP_c + FMN_c + H plus c in the cytosol. Riboflavin kinase (EC 2.7.1.26), encoded by GenBank_riboflavin_biosynthesis_protein_RibF_Clo1313_1229 or GenBank_prolipoprotein_diacylglyceryl_transferase_Clo1313_1233. Rhea 14357, 14358, 14359, 14360; KEGG R00549; MetaNetX MNXR55877.
- ADC_c => ABEE_c + H plus c + Pyruvate_c in the cytosol. 4-aminobenzoate synthase (EC 4.1.3.38), no gene assigned. Rhea 16201, 16202, 16203, 16204; KEGG R05553; MetaNetX MNXR95436.
- ABEE_c + 2 Amino 4 hydroxy 6 hydroxymethyl 7 8 dihydropteridinediphosphate c => Dihydropteroate_c + H plus c + PPi_c in the cytosol. Dihydropteroate synthase (EC 2.5.1.15), encoded by GenBank_dihydropteroate_synthase_Clo1313_0168. Rhea 19949, 19950, 19951, 19952; KEGG R03067; MetaNetX MNXR55231.

Genes: GenBank_Porphobilinogen_synthase_Clo1313_0112, GenBank_porphobilinogen_deaminase_Clo1313_0110, GenBank_cytidyltransferase__related_domain_protein_Clo1313_0365, GenBank_dephospho__CoA_kinase_Clo1313_1335, GenBank_nicotinate_nicotinamide_nucleotide_adenylyltransferase_Clo1313_1016, GenBank_riboflavin_biosynthesis_protein_RibF_Clo1313_1229, GenBank_pppGpp_synthetase_I,_SpoT/RelA_Clo1313_0909, GenBank_3,4__dihydroxy__2__butanone_4__phosphate_synthase_Clo1313_2125, GenBank_aspartate_1__decarboxylase_Clo1313_1318, GenBank_prolipoprotein_diacylglyceryl_transferase_Clo1313_1233, GenBank_dihydrofolate_reductase_region_Clo1313_1031, GenBank_dipicolinate_synthase_subunit_A_Clo1313_1801, GenBank_3__methyl__2__oxobutanoate_hydroxymethyltransferase_Clo1313_1316, GenBank_4'__phosphopantetheinyl_transferase_Clo1313_1486, GenBank_Polyprenyl_synthetase_Clo1313_1390, GenBank_nicotinate_phosphoribosyltransferase_Clo1313_1082, GenBank_FolC_bifunctional_protein_Clo1313_0864, GenBank_glutamate__1__semialdehyde__2,1__aminomutase_Clo1313_0113, GenBank_pantoate/beta__alanine_ligase_Clo1313_1317, GenBank_siroheme_synthase_Clo1313_0109, GenBank_putative_transcriptional_acitvator,_Baf_family_Clo1313_0175, GenBank_dihydropteroate_synthase_Clo1313_0168, GenBank_dethiobiotin_synthase_Clo1313_2211, GenBank_uroporphyrin__III_C__methyltransferase_Clo1313_0111, GenBank_8__amino__7__oxononanoate_synthase_Clo1313_2210, GenBank_adenosylmethionine__8__amino__7__oxononanoate_aminotransferase_Clo1313_2207, GenBank_phosphopantothenoylcysteine_decarboxylase/phosphopantothenate/cysteine_ligase_Clo1313_0943, GenBank_nicotinate__nucleotide_pyrophosphorylase_Clo1313_3017, GenBank_Ppx/GppA_phosphatase_Clo1313_0165, GenBank_riboflavin_biosynthesis_protein_RibD_Clo1313_2127, GenBank_dihydroneopterin_aldolase_Clo1313_0169, GenBank_Glutamyl__tRNA_reductase_Clo1313_0108, GenBank_nicotinate__nucleotide/dimethylbenzimidazole_phosphoribosyltransferase_Clo1313_0960, GenBank_quinolinate_synthetase_complex,_A_subunit_Clo1313_3019, GenBank_Phosphoglycerate_mutase_Clo1313_1517, GenBank_Phosphoglycerate_mutase_Clo1313_1271, GenBank_alpha__ribazole_phosphatase_Clo1313_0704, GenBank_Phosphoglycerate_mutase_Clo1313_0080, GenBank_phosphoserine_aminotransferase_Clo1313_1931, GenBank_threonine_synthase_Clo1313_0867, GenBank_Adenosylcobinamide__phosphate_guanylyltransferase_Clo1313_0702, GenBank_cobalamin_5'__phosphate_synthase_Clo1313_0703, GenBank_glutamyl__tRNA_synthetase_Clo1313_1578, GenBank_UbiA_prenyltransferase_Clo1313_0592, GenBank_4__diphosphocytidyl__2C__methyl__D__erythritol_kinase_Clo1313_0034, GenBank_deoxyxylulose__5__phosphate_synthase_Clo1313_1393, GenBank_undecaprenyl_diphosphate_synthase_Clo1313_1214, GenBank_oxygen__independent_coproporphyrinogen_III_oxidase_Clo1313_0930, GenBank_Coproporphyrinogen_dehydrogenase_Clo1313_0912, GenBank_Radical_SAM_domain_protein_Clo1313_0137, GenBank_Radical_SAM_domain_protein_Clo1313_0138, GenBank_Radical_SAM_domain_protein_Clo1313_0139, GenBank_Radical_SAM_domain_protein_Clo1313_0142, GenBank_Radical_SAM_domain_protein_Clo1313_0152, GenBank_Radical_SAM_domain_protein_Clo1313_0626, GenBank_Radical_SAM_domain_protein_Clo1313_0658, GenBank_Radical_SAM_domain_protein_Clo1313_0735, GenBank_Radical_SAM_domain_protein_Clo1313_0948, GenBank_Radical_SAM_domain_protein_Clo1313_1094, GenBank_Radical_SAM_domain_protein_Clo1313_1119, GenBank_Radical_SAM_domain_protein_Clo1313_1287, GenBank_Radical_SAM_domain_protein_Clo1313_1312, GenBank_Radical_SAM_domain_protein_Clo1313_1704, GenBank_radical_SAM_domain__containing_protein_Clo1313_1814, GenBank_Radical_SAM_domain_protein_Clo1313_1997, GenBank_Radical_SAM_domain_protein_Clo1313_2077, GenBank_Radical_SAM_domain_protein_Clo1313_2334, GenBank_Radical_SAM_domain_protein_Clo1313_2531, GenBank_ATP:corrinoid_adenosyltransferase_BtuR/CobO/CobP_Clo1313_1251, GenBank_hydroxymethylbutenyl_pyrophosphate_reductase_Clo1313_1510, GenBank_Polyprenyl_synthetase_Clo1313_1673, GenBank_riboflavin_synthase,_alpha_subunit_Clo1313_2126, GenBank_GTP_cyclohydrolase_I_Clo1313_2876, GenBank_Carboxylesterase_Clo1313_2209, GenBank_polynucleotide_adenylyltransferase/metal_dependent_phosphohydrolase_Clo1313_0859, GenBank_HAD_superfamily_subfamily_IIIA_phosphatase,_TIGR01668_Clo1313_1365, GenBank_CBS_domain_containing_protein_Clo1313_1539